One subsystem of AGORA2 Enterococcus faecium UAA718, a genome-scale metabolic model of Enterococcus faecium UAA718, version 2.01: 18 reactions and 3 genes.

reaction | equation | compartment | EC | gene rule | PMID
Hydrolysis of L-alanyl-L-aspartate | L-alanyl-L-aspartate + Water ⇌ L-alanine + L-aspartate | cytosol | 3.4.11.23 | SK5_RS08405 or SK5_RS08640 or SK5_RS05870 | -
Hydrolysis of L-alanyl-L-glutamine | L-alanyl-L-glutamine + Water ⇌ L-alanine + L-glutamine | cytosol | 3.4.11.23 | SK5_RS08405 or SK5_RS08640 or SK5_RS05870 | -
Hydrolysis of L-alanyl-L-glutamate | L-alanyl-L-glutamate + Water ⇌ L-alanine + L-glutamate | cytosol | 3.4.11.23 | SK5_RS08405 or SK5_RS08640 or SK5_RS05870 | -
Hydrolysis of L-alanylglycine | L-alanylglycine + Water ⇌ L-alanine + Glycine | cytosol | 3.4.11.23 | SK5_RS08405 or SK5_RS08640 or SK5_RS05870 | -
Hydrolysis of L-alanyl-L-histidine | L-alanyl-L-histidine + Water ⇌ L-alanine + L-histidine | cytosol | 3.4.11.23 | SK5_RS08405 or SK5_RS08640 or SK5_RS05870 | -
Hydrolysis of L-alanyl-L-leucine | L-alanyl-L-leucine + Water ⇌ L-alanine + L-leucine | cytosol | 3.4.11.23 | SK5_RS08405 or SK5_RS08640 or SK5_RS05870 | -
Hydrolysis of L-alanyl-L-threonine | L-alanyl-L-threonine + Water ⇌ L-alanine + L-threonine | cytosol | 3.4.11.23 | SK5_RS08405 or SK5_RS08640 or SK5_RS05870 | -
Hydrolysis of L-methionyl-L-alanine | Water + L-methionyl-L-alanine ⇌ L-alanine + L-methionine | cytosol | 3.4.11.23 | SK5_RS08405 or SK5_RS08640 or SK5_RS05870 | -
Hydrolysis of Glycyl-L-methionine | Glycyl-L-methionine + Water ⇌ Glycine + L-methionine | cytosol | 3.4.11.23 | SK5_RS08405 or SK5_RS08640 or SK5_RS05870 | -
Hydrolysis of Glycyl-L-asparagine | Glycyl-L-asparagine + Water ⇌ L-asparagine + Glycine | cytosol | 3.4.11.23 | SK5_RS08405 or SK5_RS08640 or SK5_RS05870 | -
Hydrolysis of Glycyl-L-aspartate | Glycyl-L-aspartate + Water ⇌ L-aspartate + Glycine | cytosol | 3.4.11.23 | SK5_RS08405 or SK5_RS08640 or SK5_RS05870 | -
Hydrolysis of Glycyl-L-glutamine | Glycyl-L-glutamine + Water ⇌ L-glutamine + Glycine | cytosol | 3.4.11.23 | SK5_RS08405 or SK5_RS08640 or SK5_RS05870 | -
Hydrolysis of Glycyl-L-glutamate | Glycyl-L-glutamate + Water ⇌ L-glutamate + Glycine | cytosol | 3.4.11.23 | SK5_RS08405 or SK5_RS08640 or SK5_RS05870 | -
Hydrolysis of Glycylleucine | Glycylleucine + Water ⇌ Glycine + L-leucine | cytosol | 3.4.11.2 | SK5_RS08405 or SK5_RS08640 or SK5_RS05870 | -
Hydrolysis of Glycylphenylalanine | Glycylphenylalanine + Water ⇌ Glycine + L-phenylalanine | cytosol | 3.4.11.2 | SK5_RS08405 or SK5_RS08640 or SK5_RS05870 | -
Hydrolysis of Prolylglycine | Glycylproline + Water ⇌ Glycine + L-proline | cytosol | 3.4.13.18 | SK5_RS08405 or SK5_RS08640 or SK5_RS05870 | -
Hydrolysis of Glycyl-L-tyrosine | Glycyl-L-tyrosine + Water ⇌ Glycine + L-tyrosine | cytosol | 3.4.11.23 | SK5_RS08405 or SK5_RS08640 or SK5_RS05870 | -
Gly-Cys aminopeptidase | Gly-Cys + Water → L-cysteine + Glycine | cytosol | - | SK5_RS08405 or SK5_RS08640 or SK5_RS05870 | -

Subsystem: Peptide metabolism